HYALURONAN METABOLISM in an organism or community that the file does not name
Subsystem of AUG15_reduced_model_CF_WT_P4_Bio141 (LewisLabUCSD/iCHO3K), a genome-scale metabolic model of an organism or community that the file does not name. It holds 5 reactions and 9 genes.

1. beta-glucuronidase, lysosomal
   h2o + hyaluronan => d-glucuronate + hyaluronan degradation product 1  (lysosome)
   Genes: Gusb or Hyal3

2. beta-N-acetylhexosaminidase, lysosomal
   h2o + hyaluronan degradation product 1 => n-acetyl-d-glucosamine + hyaluronan biosynthesis, precursor 1  (lysosome)
   Genes: Hexa or (Hexa and LOC100756663 and LOC100756951 and LOC100766960)

3. beta-glucuronidase, lysosomal
   2 h2o + hyaluronan biosynthesis, precursor 1 => n-acetyl-d-glucosamine + d-glucuronate  (lysosome)
   Genes: Gusb

4. hyaluronan synthase
   udp-d-glucuronate [cytosol] + udp-n-acetyl-d-glucosamine [cytosol] => 2 H+ [cytosol] + 2 udp c9h11n2o12p2 [cytosol] + hyaluronan biosynthesis, precursor 1 [extracellular space]
   Genes: Has2 or Has3 or LOC113833756

5. hyaluronan synthase
   udp-d-glucuronate [cytosol] + udp-n-acetyl-d-glucosamine [cytosol] + hyaluronan biosynthesis, precursor 1 [extracellular space] => 2 H+ [cytosol] + 2 udp c9h11n2o12p2 [cytosol] + hyaluronan [extracellular space]
   Genes: Has2 or Has3 or LOC113833756